A KEGG organism pathway
Organism: Brevibacterium flavum (Prokaryotes > Bacteria > Actinomycetota > Corynebacterium) (part 2 of 2)
Genes are placed on KEGG's reference pathway by orthology. The organism may not use every step.

[Further reactions]
Pyruvate <=> Acetyl-CoA. Pyruvate + CoA + NAD+ <=> Acetyl-CoA + CO2 + NADH + H+ (R00209, EC 1.2.1.104). Catalysed by pyruvate dehydrogenase E1 component: aceE (C628_10845); dihydrolipoyl dehydrogenase: C628_02245; pyruvate dehydrogenase E2 component (dihydrolipoyllysine-residue acetyltransferase): aceF (C628_10650).
Oxaloacetate <=> Phosphoenolpyruvate. GTP + Oxaloacetate <=> GDP + Phosphoenolpyruvate + CO2 (R00431, EC 4.1.1.32). Catalysed by phosphoenolpyruvate carboxykinase (GTP): C628_14240.
Oxaloacetate <=> Phosphoenolpyruvate. ITP + Oxaloacetate <=> IDP + Phosphoenolpyruvate + CO2 (R00726, EC 4.1.1.32). Catalysed by phosphoenolpyruvate carboxykinase (GTP): C628_14240.
L-Tyrosine <=> 3-(4-Hydroxyphenyl)pyruvate. L-Tyrosine + 2-Oxoglutarate <=> 3-(4-Hydroxyphenyl)pyruvate + L-Glutamate (R00734, EC 2.6.1.9). Catalysed by histidinol-phosphate aminotransferase: C628_01280, C628_10145.
Isopentenyl diphosphate + Geranyl diphosphate <=> 2-cis,6-trans-Farnesyl diphosphate. Geranyl diphosphate + Isopentenyl diphosphate <=> 2-cis,6-trans-Farnesyl diphosphate + Diphosphate (R08528, EC 2.5.1.68). Catalysed by short-chain Z-isoprenyl diphosphate synthase: C628_05430.
Dimethylallyl diphosphate <=> tRNA containing 6-isopentenyladenosine. Dimethylallyl diphosphate + tRNA adenine <=> Diphosphate + tRNA containing 6-isopentenyladenosine (R01122, EC 2.5.1.75). Catalysed by tRNA dimethylallyltransferase: miaA (C628_09360).
Dimethylallyl diphosphate <=> 1-Hydroxy-2-methyl-2-butenyl 4-diphosphate. Dimethylallyl diphosphate + 2 Oxidized ferredoxin + H2O <=> 1-Hydroxy-2-methyl-2-butenyl 4-diphosphate + 2 Reduced ferredoxin + 2 H+ (R08210, EC 1.17.7.4). Catalysed by 4-hydroxy-3-methylbut-2-en-1-yl diphosphate reductase: ispH.
Menaquinone <=> Menaquinol. Menaquinone + H+ + NADH <=> Menaquinol + NAD+ (R02964, EC 1.6.5.2). Catalysed by NAD(P)H dehydrogenase (quinone): C628_07575.
2,3-Dihydroxybenzoate <=> Enterochelin. 6 ATP + 3 2,3-Dihydroxybenzoate + 3 L-Serine <=> Enterochelin + 6 AMP + 6 Diphosphate (R07644, EC 6.3.2.14). Catalysed by enterobactin synthetase component D / holo-[acyl-carrier protein] synthase: C628_09540.
Phylloquinol <=> Phylloquinone. Phylloquinone + NADH + H+ <=> Phylloquinol + NAD+ (R03816, EC 1.6.5.2). Catalysed by NAD(P)H dehydrogenase (quinone): C628_07575.
Diacetyl <=> (S)-Acetoin. Diacetyl + NADH + H+ <=> (S)-Acetoin + NAD+ (R09078, EC 1.1.1.304). Catalysed by meso-butanediol dehydrogenase / (S,S)-butanediol dehydrogenase / diacetyl reductase: C628_13250.
L-Valine <=> 3-Methyl-2-oxobutanoic acid. L-Valine + Pyruvate <=> 3-Methyl-2-oxobutanoic acid + L-Alanine (R01215, EC 2.6.1.66). Catalysed by alanine-synthesizing transaminase: C628_14155.
2-Oxoglutarate <=> Succinyl-CoA. 2-Oxoglutarate + CoA + NAD+ <=> Succinyl-CoA + CO2 + NADH + H+ (R08549, EC 1.2.1.105). Catalysed by dihydrolipoyl dehydrogenase: C628_02245; multifunctional 2-oxoglutarate metabolism enzyme: kgd (C628_06120).
L-Glutamate <=> 2-Oxoglutarate. 2 L-Glutamate + NADP+ <=> L-Glutamine + 2-Oxoglutarate + NADPH + H+ (R00114, EC 1.4.1.13). Catalysed by glutamate synthase (NADPH) large chain: C628_01060; glutamate synthase (NADPH) small chain: gltD (C628_01065).
L-Glutamate <=> L-Glutamyl 5-phosphate. ATP + L-Glutamate <=> ADP + L-Glutamyl 5-phosphate (R00239, EC 2.7.2.11). Catalysed by glutamate 5-kinase: C628_11415.
L-Glutamate <=> N-Acetyl-L-glutamate. Acetyl-CoA + L-Glutamate <=> CoA + N-Acetyl-L-glutamate (R00259, EC 2.3.1.1). Catalysed by glutamate N-acetyltransferase / amino-acid N-acetyltransferase: argJ (C628_07705); N-acetylglutamate synthase: C628_13580.
N-Acetyl-L-glutamate <=> N-Acetyl-L-glutamate 5-phosphate. ATP + N-Acetyl-L-glutamate <=> ADP + N-Acetyl-L-glutamate 5-phosphate (R02649, EC 2.7.2.8). Catalysed by acetylglutamate kinase: C628_07710.
Uroporphyrinogen I <=> Coproporphyrinogen I. Uroporphyrinogen I <=> Coproporphyrinogen I + 4 CO2 (R04972, EC 4.1.1.37). Catalysed by uroporphyrinogen decarboxylase: hemE.
Coproporphyrinogen III <=> Coproporphyrin III. Coproporphyrinogen III + 3 Oxygen <=> Coproporphyrin III + 3 Hydrogen peroxide (R04178, EC 1.3.3.15). Catalysed by protoporphyrinogen/coproporphyrinogen III oxidase: C628_02590.
Protoporphyrin <=> Magnesium protoporphyrin. ATP + Protoporphyrin + Magnesium cation + H2O <=> ADP + Orthophosphate + Magnesium protoporphyrin + 2 H+ (R03877, EC 6.6.1.1). Catalysed by magnesium chelatase subunit I: C628_05750, C628_09640.
Heme <=> Heme O. Heme + H2O + trans,trans-Farnesyl diphosphate <=> Heme O + Diphosphate (R07411, EC 2.5.1.141). Catalysed by heme o synthase: C628_08600.
Heme O <=> Heme A. Heme O + H2O + 2 Acceptor <=> Heme A + 2 Reduced acceptor (R07412, EC 1.17.99.9). Catalysed by heme a synthase: C628_08585.
Heme <=> Biliverdin. Heme + 6 Reduced ferredoxin + 3 Oxygen + 6 H+ <=> Biliverdin + Fe2+ + CO + 6 Oxidized ferredoxin + 3 H2O (R11579, EC 1.14.15.20). Catalysed by heme oxygenase (biliverdin-producing, ferredoxin): C628_10740.
3-Phospho-D-glycerate <=> 3-Phospho-D-glyceroyl phosphate. ATP + 3-Phospho-D-glycerate <=> ADP + 3-Phospho-D-glyceroyl phosphate (R01512, EC 2.7.2.3). Catalysed by phosphoglycerate kinase: pgk (C628_08660).
3-Phospho-D-glycerate <=> 3-Phosphonooxypyruvate. 3-Phospho-D-glycerate + NAD+ <=> 3-Phosphonooxypyruvate + NADH + H+ (R01513, EC 1.1.1.95). Catalysed by D-3-phosphoglycerate dehydrogenase / 2-oxoglutarate reductase: C628_06905.
L-Serine <=> Pyruvate. L-Serine <=> Pyruvate + Ammonia (R00220, EC 4.3.1.17, 4.3.1.19). Catalysed by L-serine dehydratase: C628_08950; threonine dehydratase: C628_10280.
L-Serine <=> O-Phospho-L-serine. O-Phospho-L-serine + H2O <=> L-Serine + Orthophosphate (R00582, EC 3.1.3.3). Catalysed by phosphoserine phosphatase: C628_12475.
O-Phospho-L-serine <=> 3-Phosphonooxypyruvate. O-Phospho-L-serine + 2-Oxoglutarate <=> 3-Phosphonooxypyruvate + L-Glutamate (R04173, EC 2.6.1.52). Catalysed by phosphoserine aminotransferase: C628_04590.
L-Cystathionine <=> L-Homocysteine. L-Cystathionine + H2O <=> L-Homocysteine + Ammonia + Pyruvate (R01286, EC 4.4.1.13). Catalysed by cysteine-S-conjugate beta-lyase: C628_11165.
L-Homocysteine <=> L-Methionine. 5-Methyltetrahydrofolate + L-Homocysteine <=> Tetrahydrofolate + L-Methionine (R00946, EC 2.1.1.13). Catalysed by 5-methyltetrahydrofolate--homocysteine methyltransferase: C628_08270.
2-Oxo-5-methylthiopentanoic acid <=> Homomethionine. 2-Oxo-5-methylthiopentanoic acid + L-Amino acid <=> Homomethionine + 2-Oxo acid (R08622, EC 2.6.1.-). Catalysed by branched-chain amino acid aminotransferase: C628_10635.
L-Homocysteine <=> L-Methionine. 5-Methyltetrahydropteroyltri-L-glutamate + L-Homocysteine <=> Tetrahydropteroyltri-L-glutamate + L-Methionine (R04405, EC 2.1.1.14). Catalysed by 5-methyltetrahydropteroyltriglutamate--homocysteine methyltransferase: C628_06170, C628_10290.
D-Glycerate <=> 2-Phospho-D-glycerate. D-Glycerate + ATP <=> 2-Phospho-D-glycerate + ADP (R08572, EC 2.7.1.165). Catalysed by glycerate 2-kinase: C628_10040.
2-Phospho-D-glycerate <=> Phosphoenolpyruvate. 2-Phospho-D-glycerate <=> Phosphoenolpyruvate + H2O (R00658, EC 4.2.1.11). Catalysed by enolase 1/2/3: eno (C628_05365).
2-Phospho-D-glycerate <=> 3-Phospho-D-glycerate (R01518, EC 5.4.2.11). Catalysed by 2,3-bisphosphoglycerate-dependent phosphoglycerate mutase: gpmA (C628_02420).
Ammonia <=> L-Glutamine. L-Glutamine + H2O <=> L-Glutamate + Ammonia (R00256, EC 3.5.1.2, 6.3.5.5). Catalysed by glutaminase: C628_12065; carbamoyl-phosphate synthase small subunit: C628_08780; phosphoribosylformylglycinamidine synthase subunit PurQ / glutaminase: C628_12810.
L-Proline <=> (S)-1-Pyrroline-5-carboxylate. L-Proline + NAD+ <=> (S)-1-Pyrroline-5-carboxylate + NADH + H+ (R01248, EC 1.5.1.2). Catalysed by pyrroline-5-carboxylate reductase: C628_02460.
L-Proline <=> (S)-1-Pyrroline-5-carboxylate. L-Proline + NADP+ <=> (S)-1-Pyrroline-5-carboxylate + NADPH + H+ (R01251, EC 1.5.1.2). Catalysed by pyrroline-5-carboxylate reductase: C628_02460.
L-Proline <=> (S)-1-Pyrroline-5-carboxylate. L-Proline + Quinone <=> (S)-1-Pyrroline-5-carboxylate + Hydroquinone (R01253, EC 1.5.5.2). Catalysed by RHH-type transcriptional regulator, proline utilization regulon repressor / proline dehydrogenase / delta 1-pyrroline-5-carboxylate dehydrogenase: C628_00630.
ATP + Glycerol <=> ADP + sn-Glycerol 3-phosphate (R00847, EC 2.7.1.30). Catalysed by glycerol kinase: glpK (C628_14365).
Links sn-Glycerol 3-phosphate and Glycerol. sn-Glycerol 3-phosphate + H2O <=> Glycerol + Orthophosphate (R00841, EC 3.1.3.21). Catalysed by glycerol-1-phosphatase: C628_07780.
Links D-Glyceraldehyde and D-Glycerate. D-Glyceraldehyde + NAD+ + H2O <=> D-Glycerate + NADH + H+ (R01752, EC 1.2.1.3). Catalysed by aldehyde dehydrogenase (NAD+): C628_03185, C628_13225.
Phosphatidate <=> CDP-diacylglycerol. CTP + Phosphatidate <=> Diphosphate + CDP-diacylglycerol (R01799, EC 2.7.7.41). Catalysed by phosphatidate cytidylyltransferase: C628_09760.
Phosphatidate <=> 1-Acyl-sn-glycerol 3-phosphate. Phosphatidate + CoA <=> 1-Acyl-sn-glycerol 3-phosphate + Acyl-CoA (R02241, EC 2.3.1.51). Catalysed by 1-acyl-sn-glycerol-3-phosphate acyltransferase: C628_10545.
Links Triacylglycerol and 1,2-Diacyl-sn-glycerol. Triacylglycerol + CoA <=> 1,2-Diacyl-sn-glycerol + Acyl-CoA (R02251, EC 2.3.1.20). Catalysed by diacylglycerol O-acyltransferase / trehalose O-mycolyltransferase / mycolyltransferase Ag85: C628_14310.
ADP <=> ATP. ATP + NDP <=> ADP + Nucleoside triphosphate (R00331, EC 2.7.4.6). Catalysed by nucleoside-diphosphate kinase: ndk (C628_11475).
L-Glutamate 5-semialdehyde <=> L-Glutamyl 5-phosphate. L-Glutamate 5-semialdehyde + Orthophosphate + NADP+ <=> L-Glutamyl 5-phosphate + NADPH + H+ (R03313, EC 1.2.1.41). Catalysed by glutamate-5-semialdehyde dehydrogenase: proA (C628_11405).
N-Acetyl-L-glutamate 5-semialdehyde <=> N-Acetyl-L-glutamate 5-phosphate. N-Acetyl-L-glutamate 5-semialdehyde + Orthophosphate + NADP+ <=> N-Acetyl-L-glutamate 5-phosphate + NADPH + H+ (R03443, EC 1.2.1.38). Catalysed by N-acetyl-gamma-glutamyl-phosphate reductase: argC (C628_07700).
S-Adenosylmethioninamine + Putrescine <=> Spermidine. S-Adenosylmethioninamine + Putrescine <=> 5'-Methylthioadenosine + Spermidine (R01920, EC 2.5.1.16). Catalysed by spermidine synthase: C628_13385.
sn-Glycerol 3-phosphate <=> Glycerone phosphate. sn-Glycerol 3-phosphate + NAD+ <=> Glycerone phosphate + NADH + H+ (R00842, EC 1.1.1.94). Catalysed by glycerol-3-phosphate dehydrogenase (NAD(P)+): gpsA (C628_07250).
sn-Glycerol 3-phosphate <=> Glycerone phosphate. sn-Glycerol 3-phosphate + NADP+ <=> Glycerone phosphate + NADPH + H+ (R00844, EC 1.1.1.94). Catalysed by glycerol-3-phosphate dehydrogenase (NAD(P)+): gpsA.
sn-Glycerol 3-phosphate <=> Glycerone phosphate. sn-Glycerol 3-phosphate + FAD <=> Glycerone phosphate + FADH2 (R00848, EC 1.1.5.3). Catalysed by glycerol-3-phosphate dehydrogenase: C628_08955.
D-Ribulose 5-phosphate <=> D-Xylulose 5-phosphate (R01529, EC 5.1.3.1). Catalysed by ribulose-phosphate 3-epimerase: C628_08715.
2-Polyprenyl-6-methoxy-1,4-benzoquinone <=> 2-Polyprenyl-3-methyl-6-methoxy-1,4-benzoquinone. 2-Polyprenyl-6-methoxy-1,4-benzoquinone + S-Adenosyl-L-methionine <=> 2-Polyprenyl-3-methyl-6-methoxy-1,4-benzoquinone + S-Adenosyl-L-homocysteine (R08774). Catalysed by demethylmenaquinone methyltransferase / 2-methoxy-6-polyprenyl-1,4-benzoquinol methylase: ubiE.
D-Fructose 6-phosphate <=> D-Fructose 1,6-bisphosphate. ATP + D-Fructose 6-phosphate <=> ADP + D-Fructose 1,6-bisphosphate (R00756, EC 2.7.1.11). Catalysed by ATP-dependent phosphofructokinase / diphosphate-dependent phosphofructokinase: C628_06740.
D-Fructose 1,6-bisphosphate <=> Glycerone phosphate + D-Glyceraldehyde 3-phosphate (R01068, EC 4.1.2.13). Catalysed by fructose-bisphosphate aldolase, class II: C628_13725.
D-Glyceraldehyde 3-phosphate <=> Glycerone phosphate (R01015, EC 5.3.1.1). Catalysed by triosephosphate isomerase (TIM): tpiA (C628_08655).
D-Glyceraldehyde 3-phosphate <=> 3-Phospho-D-glyceroyl phosphate. D-Glyceraldehyde 3-phosphate + Orthophosphate + NAD+ <=> 3-Phospho-D-glyceroyl phosphate + NADH + H+ (R01061, EC 1.2.1.12). Catalysed by glyceraldehyde 3-phosphate dehydrogenase (phosphorylating): C628_05165, C628_08665.
D-Glyceraldehyde 3-phosphate + D-Fructose 6-phosphate <=> D-Erythrose 4-phosphate + D-Xylulose 5-phosphate. D-Fructose 6-phosphate + D-Glyceraldehyde 3-phosphate <=> D-Erythrose 4-phosphate + D-Xylulose 5-phosphate (R01067, EC 2.2.1.1). Catalysed by transketolase: C628_08605.
D-Glyceraldehyde 3-phosphate + Sedoheptulose 7-phosphate <=> D-Xylulose 5-phosphate + D-Ribose 5-phosphate. Sedoheptulose 7-phosphate + D-Glyceraldehyde 3-phosphate <=> D-Ribose 5-phosphate + D-Xylulose 5-phosphate (R01641, EC 2.2.1.1). Catalysed by transketolase: C628_08605.
D-Ribose 5-phosphate <=> 5-Phospho-alpha-D-ribose 1-diphosphate. ATP + D-Ribose 5-phosphate <=> AMP + 5-Phospho-alpha-D-ribose 1-diphosphate (R01049, EC 2.7.6.1). Catalysed by ribose-phosphate pyrophosphokinase: C628_05200.
D-Ribose 5-phosphate <=> D-Ribulose 5-phosphate (R01056, EC 5.3.1.6). Catalysed by ribose 5-phosphate isomerase B: C628_11740.
D-Glyceraldehyde 3-phosphate + Sedoheptulose 7-phosphate <=> D-Erythrose 4-phosphate + D-Fructose 6-phosphate. Sedoheptulose 7-phosphate + D-Glyceraldehyde 3-phosphate <=> D-Erythrose 4-phosphate + D-Fructose 6-phosphate (R08575, EC 2.2.1.2). Catalysed by transaldolase: C628_08610.
D-Fructose 6-phosphate <=> D-Fructose 1,6-bisphosphate. D-Fructose 1,6-bisphosphate + H2O <=> D-Fructose 6-phosphate + Orthophosphate (R00762, EC 3.1.3.11). Catalysed by fructose-1,6-bisphosphatase II: glpX (C628_05550).
D-Fructose 6-phosphate <=> D-Fructose 1,6-bisphosphate. Diphosphate + D-Fructose 6-phosphate <=> Orthophosphate + D-Fructose 1,6-bisphosphate (R00764, EC 2.7.1.90). Catalysed by ATP-dependent phosphofructokinase / diphosphate-dependent phosphofructokinase: C628_06740.
2-Oxoadipate <=> Glutaryl-CoA. 2-Oxoadipate + CoA + NAD+ <=> Glutaryl-CoA + CO2 + NADH + H+ (R01933, EC 1.2.1.-). Catalysed by dihydrolipoyl dehydrogenase: C628_02245.
Glutaryl-CoA <=> Crotonoyl-CoA. Glutaryl-CoA + Electron-transferring flavoprotein <=> Crotonoyl-CoA + Reduced electron-transferring flavoprotein + CO2 (R02488, EC 1.3.8.6). Catalysed by glutaryl-CoA dehydrogenase: C628_01635.
Indole <=> L-Tryptophan. L-Serine + Indole <=> L-Tryptophan + H2O (R00674, EC 4.2.1.20). Catalysed by tryptophan synthase alpha chain: trpA; tryptophan synthase beta chain: C628_15310.
meso-2,6-Diaminoheptanedioate <=> L-2-Amino-6-oxoheptanedioate. meso-2,6-Diaminoheptanedioate + NADP+ + H2O <=> L-2-Amino-6-oxoheptanedioate + Ammonia + NADPH + H+ (R02755, EC 1.4.1.16). Catalysed by diaminopimelate dehydrogenase: C628_12970.
Propanoyl-CoA <=> (S)-Methylmalonyl-CoA. ATP + Propanoyl-CoA + HCO3- <=> ADP + Orthophosphate + (S)-Methylmalonyl-CoA (R01859, EC 6.4.1.3). Catalysed by acetyl-CoA/propionyl-CoA/long-chain acyl-CoA carboxylase, biotin carboxylase, biotin carboxyl carrier protein: C628_03945; propionyl-CoA/long-chain acyl-CoA carboxylase carboxyl transferase subunit: C628_03980, C628_03985; acyl-CoA carboxylase epsilon subunit: C628_03975.
Prephenate <=> 3-(4-Hydroxyphenyl)pyruvate. Prephenate + NAD+ <=> 3-(4-Hydroxyphenyl)pyruvate + CO2 + NADH + H+ (R01728, EC 1.3.1.12). Catalysed by prephenate dehydrogenase: C628_01295.
Isocitrate <=> Oxalosuccinate. Isocitrate + NADP+ <=> Oxalosuccinate + NADPH + H+ (R01899, EC 1.1.1.42). Catalysed by isocitrate dehydrogenase: C628_03765.
Oxalosuccinate <=> 2-Oxoglutarate. Oxalosuccinate <=> 2-Oxoglutarate + CO2 (R00268, EC 1.1.1.42). Catalysed by isocitrate dehydrogenase: C628_03765.
(S)-Malate <=> Oxaloacetate. (S)-Malate + Quinone <=> Oxaloacetate + Hydroquinone (R00361, EC 1.1.5.4). Catalysed by malate dehydrogenase (quinone): C628_09665.
(S)-Malate <=> Fumarate. (S)-Malate <=> Fumarate + H2O (R01082, EC 4.2.1.2). Catalysed by fumarate hydratase, class II: fumC (C628_05510).
alpha-D-Glucose 6-phosphate <=> beta-D-Glucose 6-phosphate (R02739, EC 5.1.3.15, 5.3.1.9). Catalysed by glucose-6-phosphate 1-epimerase: C628_11275; glucose-6-phosphate isomerase: pgi (C628_04705).
beta-D-Glucose 6-phosphate <=> D-Glucono-1,5-lactone 6-phosphate. beta-D-Glucose 6-phosphate + NADP+ <=> D-Glucono-1,5-lactone 6-phosphate + NADPH + H+ (R02736, EC 1.1.1.363, 1.1.1.49). Catalysed by glucose-6-phosphate 1-dehydrogenase: C628_08615.
D-Glucono-1,5-lactone 6-phosphate <=> 6-Phospho-D-gluconate. D-Glucono-1,5-lactone 6-phosphate + H2O <=> 6-Phospho-D-gluconate (R02035, EC 3.1.1.31). Catalysed by 6-phosphogluconolactonase: C628_08625.
6-Phospho-D-gluconate <=> D-Ribulose 5-phosphate. 6-Phospho-D-gluconate + NADP+ <=> D-Ribulose 5-phosphate + CO2 + NADPH + H+ (R01528, EC 1.1.1.44). Catalysed by 6-phosphogluconate dehydrogenase: C628_07985.
6-Phospho-D-gluconate <=> D-Ribulose 5-phosphate. 6-Phospho-D-gluconate + NAD+ <=> D-Ribulose 5-phosphate + CO2 + NADH + H+ (R10221, EC 1.1.1.343). Catalysed by 6-phosphogluconate dehydrogenase: C628_07985.
beta-D-Glucose 6-phosphate <=> D-Glucono-1,5-lactone 6-phosphate. beta-D-Glucose 6-phosphate + NAD+ <=> D-Glucono-1,5-lactone 6-phosphate + NADH + H+ (R10907, EC 1.1.1.363). Catalysed by glucose-6-phosphate 1-dehydrogenase: C628_08615.
alpha-D-Glucose 6-phosphate <=> beta-D-Fructose 6-phosphate (R02740, EC 5.3.1.9). Catalysed by glucose-6-phosphate isomerase: pgi.
alpha-D-Glucose 6-phosphate <=> D-Fructose 6-phosphate (R13199, EC 5.3.1.9). Catalysed by glucose-6-phosphate isomerase: pgi.
D-Glucose 6-phosphate <=> D-Glucose. ATP + D-Glucose <=> ADP + D-Glucose 6-phosphate (R00299, EC 2.7.1.2). Catalysed by glucokinase: C628_10550, C628_13110.
D-Gluconic acid <=> 6-Phospho-D-gluconate. ATP + D-Gluconic acid <=> ADP + 6-Phospho-D-gluconate (R01737, EC 2.7.1.12). Catalysed by gluconokinase: C628_12085; gluconokinase: C628_15195.
D-Glucose 6-phosphate <=> D-Fructose 6-phosphate (R00771, EC 5.3.1.9). Catalysed by glucose-6-phosphate isomerase: pgi.
D-Glucose 6-phosphate <=> 1D-myo-Inositol 3-phosphate (R07324, EC 5.5.1.4). Catalysed by myo-inositol-1-phosphate synthase: C628_15100.
1D-myo-Inositol 3-phosphate <=> myo-Inositol. 1D-myo-Inositol 3-phosphate + H2O <=> myo-Inositol + Orthophosphate (R01187, EC 3.1.3.25). Catalysed by myo-inositol-1(or 4)-monophosphatase: C628_09180, C628_10115.
myo-Inositol <=> 2,4,6/3,5-Pentahydroxycyclohexanone. myo-Inositol + NAD+ <=> 2,4,6/3,5-Pentahydroxycyclohexanone + NADH + H+ (R01183, EC 1.1.1.18). Catalysed by myo-inositol 2-dehydrogenase / D-chiro-inositol 1-dehydrogenase: C628_00950, C628_10190, C628_15440, C628_15445.
Starch <=> D-Glucose 1-phosphate. Starch + Orthophosphate <=> Amylose + D-Glucose 1-phosphate (R02111, EC 2.4.1.1). Catalysed by glycogen phosphorylase: C628_07190; 4-alpha-glucanotransferase: C628_11105.
Starch <=> Maltose + Dextrin. Starch <=> Dextrin + Maltose (R02112, EC 3.2.1.1). Catalysed by maltose alpha-D-glucosyltransferase / alpha-amylase: C628_11135.
Maltodextrin <=> Maltose. Maltodextrin + H2O <=> Maltose (R11262, EC 3.2.1.1). Catalysed by maltose alpha-D-glucosyltransferase / alpha-amylase: C628_11135.
L-Homoserine <=> O-Succinyl-L-homoserine. Succinyl-CoA + L-Homoserine <=> CoA + O-Succinyl-L-homoserine (R01777, EC 2.3.1.46). Catalysed by homoserine O-acetyltransferase/O-succinyltransferase: metX (C628_03710), C628_04645.
O-Succinyl-L-homoserine <=> Succinate + L-Cystathionine. O-Succinyl-L-homoserine + L-Cysteine <=> L-Cystathionine + Succinate (R03260, EC 2.5.1.48). Catalysed by cystathionine gamma-synthase: C628_11835, C628_13810.
Succinate <=> Succinyl-CoA. ATP + Succinate + CoA <=> ADP + Orthophosphate + Succinyl-CoA (R00405, EC 6.2.1.5). Catalysed by succinyl-CoA synthetase alpha subunit: C628_12680; succinyl-CoA synthetase beta subunit: sucC (C628_12685).
Succinate <=> Fumarate. Quinone + Succinate <=> Hydroquinone + Fumarate (R02164, EC 1.3.5.1). Catalysed by succinate dehydrogenase flavoprotein subunit: sdhA (C628_02270); succinate dehydrogenase iron-sulfur subunit: C628_02275; succinate dehydrogenase cytochrome b subunit: C628_02265.
Succinate <=> Succinyl-CoA. Succinyl-CoA + Acetate <=> Acetyl-CoA + Succinate (R10343, EC 2.8.3.18). Catalysed by succinyl-CoA:acetate CoA-transferase: C628_02965, C628_12700.
L-Threonine <=> 2-Oxobutanoate. L-Threonine <=> 2-Oxobutanoate + Ammonia (R00996, EC 4.3.1.19). Catalysed by threonine dehydratase: C628_10280.
Fe-coproporphyrin III <=> Coproporphyrin III. Fe-coproporphyrin III + 2 H+ <=> Coproporphyrin III + Fe2+ (R11329, EC 4.99.1.9). Catalysed by protoporphyrin/coproporphyrin ferrochelatase: hemH.
Aminofructose 6-phosphate <=> Iminoerythrose 4-phosphate. Aminofructose 6-phosphate + D-Ribose 5-phosphate <=> Iminoerythrose 4-phosphate + Sedoheptulose 7-phosphate (R06590, EC 2.2.1.1). Catalysed by transketolase: C628_08605.
AMP <=> ADP. ATP + AMP <=> 2 ADP (R00127, EC 2.7.4.3). Catalysed by adenylate kinase: adk (C628_03235).
IMP <=> 1-(5'-Phosphoribosyl)-5-formamido-4-imidazolecarboxamide. IMP + H2O <=> 1-(5'-Phosphoribosyl)-5-formamido-4-imidazolecarboxamide (R01127, EC 3.5.4.10). Catalysed by phosphoribosylaminoimidazolecarboxamide formyltransferase / IMP cyclohydrolase: purH (C628_04765).
IMP <=> Xanthosine 5'-phosphate. IMP + NAD+ + H2O <=> Xanthosine 5'-phosphate + NADH + H+ (R01130, EC 1.1.1.205). Catalysed by IMP dehydrogenase: C628_03455, C628_03460.
Xanthosine 5'-phosphate <=> Xanthine. Xanthosine 5'-phosphate + Diphosphate <=> Xanthine + 5-Phospho-alpha-D-ribose 1-diphosphate (R02142, EC 2.4.2.8). Catalysed by hypoxanthine phosphoribosyltransferase: C628_13360.
Xanthosine 5'-phosphate <=> Xanthosine. Xanthosine 5'-phosphate + H2O <=> Xanthosine + Orthophosphate (R02719, EC 3.1.3.5). Catalysed by 5'-nucleotidase: C628_01845; 5'-nucleotidase: C628_10885.
Xanthosine <=> Xanthine. Xanthosine + H2O <=> Xanthine + D-Ribose (R02143, EC 3.2.2.1). Catalysed by purine nucleosidase: C628_14095.
L-Asparagine <=> L-Aspartate. L-Asparagine + H2O <=> L-Aspartate + Ammonia (R00485, EC 3.5.1.1). Catalysed by L-asparaginase: C628_10335.
Sulfate <=> Adenylyl sulfate. ATP + Sulfate <=> Diphosphate + Adenylyl sulfate (R00529, EC 2.7.7.4). Catalysed by sulfate adenylyltransferase subunit 1: C628_13940; sulfate adenylyltransferase subunit 2: C628_13945.
L-Asparagine <=> L-Aspartate. ATP + L-Aspartate + L-Glutamine + H2O <=> AMP + Diphosphate + L-Asparagine + L-Glutamate (R00578, EC 6.3.5.4). Catalysed by asparagine synthase (glutamine-hydrolysing): C628_10600.
(S)-Lactate <=> Pyruvate. (S)-Lactate + NAD+ <=> Pyruvate + NADH + H+ (R00703, EC 1.1.1.27). Catalysed by L-lactate dehydrogenase: ldh (C628_14465).
Ethanol <=> Acetaldehyde. Ethanol + NADP+ <=> Acetaldehyde + NADPH + H+ (R00746, EC 1.1.1.2). Catalysed by alcohol dehydrogenase (NADP+): C628_01850.
Ethanol <=> Acetaldehyde. Ethanol + NAD+ <=> Acetaldehyde + NADH + H+ (R00754, EC 1.1.1.1). Catalysed by alcohol dehydrogenase, propanol-preferring: C628_13915.
5-Phosphoribosylamine <=> 5-Phospho-alpha-D-ribose 1-diphosphate. 5-Phosphoribosylamine + Diphosphate + L-Glutamate <=> L-Glutamine + 5-Phospho-alpha-D-ribose 1-diphosphate + H2O (R01072, EC 2.4.2.14). Catalysed by amidophosphoribosyltransferase: C628_12785.
L-Leucine <=> 4-Methyl-2-oxopentanoate. L-Leucine + 2-Oxoglutarate <=> 4-Methyl-2-oxopentanoate + L-Glutamate (R01090, EC 2.6.1.42). Catalysed by branched-chain amino acid aminotransferase: C628_10635.
beta-D-Glucose <=> beta-D-Glucose 6-phosphate. ATP + beta-D-Glucose <=> ADP + beta-D-Glucose 6-phosphate (R01600, EC 2.7.1.2). Catalysed by glucokinase: C628_10550, C628_13110.
beta-D-Glucose <=> beta-D-Glucose 6-phosphate. Polyphosphate + beta-D-Glucose <=> Polyphosphate + beta-D-Glucose 6-phosphate (R02187, EC 2.7.1.63). Catalysed by polyphosphate glucokinase: C628_09185.
Apo-[acyl-carrier protein] <=> Acyl-carrier protein. CoA + Apo-[acyl-carrier protein] <=> Adenosine 3',5'-bisphosphate + Acyl-carrier protein (R01625, EC 2.7.8.7). Catalysed by holo-[acyl-carrier protein] synthase: acpS (C628_12120); enterobactin synthetase component D / holo-[acyl-carrier protein] synthase: C628_09540.
alpha-D-Glucose <=> alpha-D-Glucose 6-phosphate. ATP + alpha-D-Glucose <=> ADP + alpha-D-Glucose 6-phosphate (R01786, EC 2.7.1.2). Catalysed by glucokinase: C628_10550, C628_13110.
alpha-D-Glucose <=> alpha-D-Glucose 6-phosphate. Polyphosphate + alpha-D-Glucose <=> Polyphosphate + alpha-D-Glucose 6-phosphate (R02189, EC 2.7.1.63). Catalysed by polyphosphate glucokinase: C628_09185.
N-Acetylornithine <=> N-Acetyl-L-glutamate 5-semialdehyde. N-Acetylornithine + 2-Oxoglutarate <=> N-Acetyl-L-glutamate 5-semialdehyde + L-Glutamate (R02283, EC 2.6.1.11). Catalysed by acetylornithine/N-succinyldiaminopimelate aminotransferase: argD (C628_07715).
Prunasin <=> Mandelonitrile. Prunasin + H2O <=> Mandelonitrile + D-Glucose (R02558, EC 3.2.1.21). Catalysed by beta-glucosidase: C628_01790.
(R,R)-Butane-2,3-diol <=> (R)-Acetoin. (R,R)-Butane-2,3-diol + NAD+ <=> (R)-Acetoin + NADH + H+ (R02946, EC 1.1.1.4). Catalysed by meso-butanediol dehydrogenase / (S,S)-butanediol dehydrogenase / diacetyl reductase: C628_13250.
Prunasin <=> Amygdalin. Prunasin + D-Glucose <=> Amygdalin + H2O (R02985, EC 3.2.1.21). Catalysed by beta-glucosidase: C628_01790.
(S,S)-Butane-2,3-diol <=> (S)-Acetoin. (S,S)-Butane-2,3-diol + NAD+ <=> (S)-Acetoin + NADH + H+ (R03707, EC 1.1.1.76). Catalysed by meso-butanediol dehydrogenase / (S,S)-butanediol dehydrogenase / diacetyl reductase: C628_13250.
5-Phosphoribosylamine <=> 5'-Phosphoribosylglycinamide. ATP + 5-Phosphoribosylamine + Glycine <=> ADP + Orthophosphate + 5'-Phosphoribosylglycinamide (R04144, EC 6.3.4.13). Catalysed by phosphoribosylamine---glycine ligase: C628_12865.
5'-Phosphoribosylglycinamide <=> 5'-Phosphoribosyl-N-formylglycinamide. 10-Formyltetrahydrofolate + 5'-Phosphoribosylglycinamide <=> Tetrahydrofolate + 5'-Phosphoribosyl-N-formylglycinamide (R04325, EC 2.1.2.2). Catalysed by phosphoribosylglycinamide formyltransferase 1: purN (C628_04760).
5'-Phosphoribosyl-N-formylglycinamide <=> 2-(Formamido)-N1-(5'-phosphoribosyl)acetamidine. ATP + 5'-Phosphoribosyl-N-formylglycinamide + L-Glutamine + H2O <=> ADP + Orthophosphate + 2-(Formamido)-N1-(5'-phosphoribosyl)acetamidine + L-Glutamate (R04463, EC 6.3.5.3). Catalysed by phosphoribosylformylglycinamidine synthase subunit PurS: C628_12815; phosphoribosylformylglycinamidine synthase subunit PurQ / glutaminase: C628_12810; phosphoribosylformylglycinamidine synthase subunit PurL: C628_12805.
2-(Formamido)-N1-(5'-phosphoribosyl)acetamidine <=> Aminoimidazole ribotide. ATP + 2-(Formamido)-N1-(5'-phosphoribosyl)acetamidine <=> ADP + Orthophosphate + Aminoimidazole ribotide (R04208, EC 6.3.3.1). Catalysed by phosphoribosylformylglycinamidine cyclo-ligase: C628_12780.
Aminoimidazole ribotide <=> 5-Carboxyamino-1-(5-phospho-D-ribosyl)imidazole. ATP + Aminoimidazole ribotide + HCO3- <=> ADP + Orthophosphate + 5-Carboxyamino-1-(5-phospho-D-ribosyl)imidazole (R07404, EC 6.3.4.18). Catalysed by 5-(carboxyamino)imidazole ribonucleotide synthase: C628_04000.
5-Carboxyamino-1-(5-phospho-D-ribosyl)imidazole <=> 1-(5-Phospho-D-ribosyl)-5-amino-4-imidazolecarboxylate (R07405, EC 5.4.99.18). Catalysed by 5-(carboxyamino)imidazole ribonucleotide mutase: C628_04015.
1-(5-Phospho-D-ribosyl)-5-amino-4-imidazolecarboxylate <=> 1-(5'-Phosphoribosyl)-5-amino-4-(N-succinocarboxamide)-imidazole. ATP + 1-(5-Phospho-D-ribosyl)-5-amino-4-imidazolecarboxylate + L-Aspartate <=> ADP + Orthophosphate + 1-(5'-Phosphoribosyl)-5-amino-4-(N-succinocarboxamide)-imidazole (R04591, EC 6.3.2.6). Catalysed by phosphoribosylaminoimidazole-succinocarboxamide synthase: C628_12845.
1-(5'-Phosphoribosyl)-5-amino-4-(N-succinocarboxamide)-imidazole <=> 1-(5'-Phosphoribosyl)-5-amino-4-imidazolecarboxamide. 1-(5'-Phosphoribosyl)-5-amino-4-(N-succinocarboxamide)-imidazole <=> Fumarate + 1-(5'-Phosphoribosyl)-5-amino-4-imidazolecarboxamide (R04559, EC 4.3.2.2). Catalysed by adenylosuccinate lyase: C628_12855.
1-(5'-Phosphoribosyl)-5-amino-4-imidazolecarboxamide <=> 1-(5'-Phosphoribosyl)-5-formamido-4-imidazolecarboxamide. 10-Formyltetrahydrofolate + 1-(5'-Phosphoribosyl)-5-amino-4-imidazolecarboxamide <=> Tetrahydrofolate + 1-(5'-Phosphoribosyl)-5-formamido-4-imidazolecarboxamide (R04560, EC 2.1.2.3). Catalysed by phosphoribosylaminoimidazolecarboxamide formyltransferase / IMP cyclohydrolase: purH.
5'-Phosphoribosylglycinamide <=> 5'-Phosphoribosyl-N-formylglycinamide. Formate + ATP + 5'-Phosphoribosylglycinamide <=> ADP + Orthophosphate + 5'-Phosphoribosyl-N-formylglycinamide (R06974, EC 6.3.1.21). Catalysed by phosphoribosylglycinamide formyltransferase 2: purT (C628_13700).
2-Octaprenyl-6-methoxy-1,4-benzoquinone <=> 2-Octaprenyl-3-methyl-6-methoxy-1,4-benzoquinone. 2-Octaprenyl-6-methoxy-1,4-benzoquinone + S-Adenosyl-L-methionine <=> 2-Octaprenyl-3-methyl-6-methoxy-1,4-benzoquinone + S-Adenosyl-L-homocysteine (R04990). Catalysed by demethylmenaquinone methyltransferase / 2-methoxy-6-polyprenyl-1,4-benzoquinol methylase: ubiE.
meso-2,3-Butanediol <=> (R)-Acetoin. meso-2,3-Butanediol + NAD+ <=> (R)-Acetoin + NADH + H+ (R10505, EC 1.1.1.-). Catalysed by meso-butanediol dehydrogenase / (S,S)-butanediol dehydrogenase / diacetyl reductase: C628_13250.
Very-long-chain acyl-CoA <=> Very-long-chain alpha-carboxyacyl-CoA. ATP + Very-long-chain acyl-CoA + HCO3- <=> ADP + Orthophosphate + Very-long-chain alpha-carboxyacyl-CoA (R13256, EC 6.4.1.-). Catalysed by acetyl-CoA/propionyl-CoA/long-chain acyl-CoA carboxylase, biotin carboxylase, biotin carboxyl carrier protein: C628_03945; long-chain acyl-CoA carboxylase carboxyl transferase subunit: C628_14275; propionyl-CoA/long-chain acyl-CoA carboxylase carboxyl transferase subunit: C628_03980, C628_03985; acyl-CoA carboxylase epsilon subunit: C628_03975.
Meromycolic acid <=> Meromycoloyl-[acp Pks13]. ATP + Meromycolic acid + Acyl-carrier protein <=> AMP + Diphosphate + Meromycoloyl-[acp Pks13] (R13274, EC 6.2.1.-). Catalysed by fatty acyl-AMP ligase FadD32: C628_14285.
Trehalose mycolic-beta-ketoester <=> Trehalose monomycolate. Trehalose monomycolate + NADP+ <=> Trehalose mycolic-beta-ketoester + NADPH + H+ (R13276). Catalysed by mycolic acid reductase: C628_12015.
Trehalose monomycolate <=> Trehalose dimycolate + alpha,alpha-Trehalose. 2 Trehalose monomycolate <=> alpha,alpha-Trehalose + Trehalose dimycolate (R13277, EC 2.3.1.122). Catalysed by diacylglycerol O-acyltransferase / trehalose O-mycolyltransferase / mycolyltransferase Ag85: C628_14310.
Links Sinigrin and Sinigrin-6-phosphate. Sinigrin + Protein N(pi)-phospho-L-histidine <=> Sinigrin-6-phosphate + Protein histidine (R13791, EC 2.7.1.-). Catalysed by beta-glucoside PTS system EIICBA component: C628_07465.
UDP-glucose <=> D-Glucose 1-phosphate. UTP + D-Glucose 1-phosphate <=> Diphosphate + UDP-glucose (R00289, EC 2.7.7.9). Catalysed by UTP--glucose-1-phosphate uridylyltransferase: C628_02250, C628_04860.
Sucrose <=> D-Fructose. Sucrose + H2O <=> D-Fructose + D-Glucose (R00801, EC 3.2.1.26). Catalysed by beta-fructofuranosidase: C628_06055, C628_13090.
UDP-glucose <=> alpha,alpha'-Trehalose 6-phosphate. UDP-glucose + alpha-D-Glucose 6-phosphate <=> UDP + alpha,alpha'-Trehalose 6-phosphate (R02737, EC 2.4.1.15). Catalysed by trehalose 6-phosphate synthase: C628_13005.
alpha,alpha'-Trehalose 6-phosphate <=> alpha,alpha-Trehalose. alpha,alpha'-Trehalose 6-phosphate + H2O <=> alpha,alpha-Trehalose + Orthophosphate (R02778, EC 3.1.3.12). Catalysed by trehalose 6-phosphate phosphatase: C628_13015.
Enzyme N6-(dihydrolipoyl)lysine + NAD+ <=> Enzyme N6-(lipoyl)lysine + NADH + H+ (R07618, EC 1.8.1.4). Catalysed by dihydrolipoyl dehydrogenase: C628_02245.

[Other genes on the map]
C628_14280: polyketide synthase [K12437]

The pathway described above: Biosynthesis of secondary metabolites - Brevibacterium flavum
KEGG pathway bfv01110

[Modules complete in this genome]
Valine/isoleucine biosynthesis, pyruvate => valine / 2-oxobutanoate => isoleucine (M00019)
Cysteine biosynthesis, serine => cysteine (M00021)
Shikimate pathway, phosphoenolpyruvate + erythrose-4P => chorismate (M00022)
Tryptophan biosynthesis, chorismate => tryptophan (M00023)
C10-C20 isoprenoid biosynthesis, bacteria (M00364)
C10-C20 isoprenoid biosynthesis, archaea (M00365)
Histidine biosynthesis, PRPP => histidine (M00026)
Glyoxylate cycle (M00012)
Pantothenate biosynthesis, valine/L-aspartate => pantothenate (M00119)
Threonine biosynthesis, aspartate => homoserine => threonine (M00018)
C5 isoprenoid biosynthesis, non-mevalonate pathway (M00096)
dTDP-L-Rha biosynthesis, Glc-1P => dTDP-L-Rha (M00793)
